KBase model GCF_002222635.1: Glycine, serine and threonine metabolism
Organism: Pseudosulfitobacter pseudonitzschiae
29 reactions and 48 genes.
The model file names no subsystems; reactions are grouped by the subsystem or pathway that their identifiers have in BiGG, VMH, KEGG or MetaCyc, so a group may be only a fragment of its pathway.

1. ATP:L-aspartate 4-phosphotransferase (rxn00337_c0), EC 2.7.2.4
   ATP + L-Aspartate <-> ADP + 4-Phospho-L-aspartate  (cytosol)
   Genes: SULPSESMR1_RS10590
   KEGG R00480

2. L-Aspartate-4-semialdehyde:NADP+ oxidoreductase (phosphorylating) (rxn01643_c0), EC 1.2.1.11
   NADPH + H+ + 4-Phospho-L-aspartate -> NADP + Phosphate + L-Aspartate4-semialdehyde  (cytosol)
   Genes: SULPSESMR1_RS14830
   KEGG R02291

3. L-Homoserine:NAD+ oxidoreductase (rxn01301_c0), EC 1.1.1.3
   NAD + L-Homoserine <-> NADH + H+ + L-Aspartate4-semialdehyde  (cytosol)
   Genes: SULPSESMR1_RS02690 and SULPSESMR1_RS10000
   KEGG R01773

4. L-Homoserine:NADP+ oxidoreductase (rxn01302_c0), EC 1.1.1.3
   NADP + L-Homoserine <-> NADPH + H+ + L-Aspartate4-semialdehyde  (cytosol)
   Genes: SULPSESMR1_RS02690 and SULPSESMR1_RS10000
   KEGG R01775

5. ATP:(R)-glycerate 3-phosphotransferase (rxn01102_c0), EC 2.7.1.31
   ATP + Glycerate <-> ADP + H+ + 3-Phosphoglycerate  (cytosol)
   Genes: SULPSESMR1_RS02995
   KEGG R01514

6. 3-Phospho-D-glycerate:NAD+ 2-oxidoreductase (rxn01101_c0), EC 1.1.1.95
   NAD + 3-Phosphoglycerate <-> NADH + H+ + 3-Phosphonooxypyruvate  (cytosol)
   Genes: SULPSESMR1_RS12435 and SULPSESMR1_RS21895 and SULPSESMR1_RS16020 and SULPSESMR1_RS00340 and SULPSESMR1_RS06870 and SULPSESMR1_RS19815 and SULPSESMR1_RS20195
   KEGG R01513

7. 3-Phosphoserine:2-oxoglutarate aminotransferase (rxn02914_c0), EC 2.6.1.52
   2-Oxoglutarate + phosphoserine <-> L-Glutamate + 3-Phosphonooxypyruvate  (cytosol)
   Genes: SULPSESMR1_RS16025
   KEGG R04173

8. Sarcosine:oxygen oxidoreductase (demethylating) (rxn00433_c0), EC 1.5.3.1
   H2O + O2 + Sarcosine -> H2O2 + Glycine + Formaldehyde  (cytosol)
   Genes: SULPSESMR1_RS21210 and SULPSESMR1_RS05045 and SULPSESMR1_RS05060 and SULPSESMR1_RS12515 and SULPSESMR1_RS12525 and SULPSESMR1_RS21220
   KEGG R00610

9. 5,10-Methylenetetrahydrofolate:glycine hydroxymethyltransferase (rxn00692_c0), EC 2.1.2.1
   H2O + Glycine + 5-10-Methylenetetrahydrofolate <-> L-Serine + Tetrahydrofolate  (cytosol)
   Genes: SULPSESMR1_RS11660
   KEGG R00945

10. L-serine ammonia-lyase (rxn00165_c0), EC 4.2.1.13, 4.3.1.17, 4.3.1.19
   L-Serine -> NH3 + Pyruvate  (cytosol)
   Genes: SULPSESMR1_RS04090
   KEGG R00220

11. L-serine hydro-lyase [adding 1-C-(indol-3-yl)glycerol 3-phosphate; L-tryptophan and glyceraldehyde-3-phosphate-forming] (rxn01964_c0), EC 4.2.1.20
   L-Serine + Indoleglycerol phosphate -> H2O + L-Tryptophan + Glyceraldehyde3-phosphate  (cytosol)
   Genes: SULPSESMR1_RS11225 and SULPSESMR1_RS11275 and SULPSESMR1_RS10050
   KEGG R02722

12. S-aminomethyldihydrolipoylprotein:(6S)-tetrahydrofolate aminomethyltransferase (ammonia-forming) (rxn06600_c0), EC 2.1.2.10
   Tetrahydrofolate + S-Aminomethyldihydrolipoylprotein -> NH3 + 5-10-Methylenetetrahydrofolate + Dihydrolipolprotein  (cytosol)
   Genes: SULPSESMR1_RS00425 and SULPSESMR1_RS00420
   KEGG R04125

13. dihydrolipoylprotein:NAD+ oxidoreductase (rxn06493_c0), EC 1.8.1.4
   NAD + Dihydrolipolprotein <-> NADH + H+ + Lipoylprotein  (cytosol)
   Genes: SULPSESMR1_RS05540 or (SULPSESMR1_RS00430 and SULPSESMR1_RS00425) or SULPSESMR1_RS00425
   KEGG R03815

14. glycine:lipoylprotein oxidoreductase (decarboxylating and acceptor-aminomethylating) (rxn06377_c0), EC 1.4.4.2
   Glycine + H+ + Lipoylprotein -> CO2 + S-Aminomethyldihydrolipoylprotein  (cytosol)
   Genes: SULPSESMR1_RS00430
   KEGG R03425

15. glycine:oxygen oxidoreductase (deaminating) (rxn00269_c0), EC 1.4.3.19, 1.4.3.2, 1.4.3.3
   H2O + O2 + Glycine -> NH3 + H2O2 + Glyoxalate  (cytosol)
   Genes: SULPSESMR1_RS19285
   KEGG R00366

16. Succinyl-CoA:glycine C-succinyl-transferase(decarboxylating) (rxn00599_c0), EC 2.3.1.37
   Glycine + H+ + Succinyl-CoA -> CoA + CO2 + 5-Aminolevulinate  (cytosol)
   Genes: SULPSESMR1_RS06085
   KEGG R00830

17. L-threonine acetaldehyde-lyase (glycine-forming) (rxn00541_c0), EC 4.1.2.5
   L-Threonine <-> Glycine + Acetaldehyde  (cytosol)
   Genes: SULPSESMR1_RS11905
   KEGG R00751

18. Acetyl-CoA:glycine C-acetyltransferase (rxn00274_c0), EC 2.3.1.29
   Acetyl-CoA + Glycine <-> CoA + L-2-Amino-acetoacetate  (cytosol)
   Genes: SULPSESMR1_RS16005
   KEGG R00371

19. L-Threonine:NAD+ oxidoreductase (rxn01068_c0), EC 1.1.1.103
   NAD + L-Threonine <-> NADH + H+ + L-2-Amino-acetoacetate  (cytosol)
   Genes: SULPSESMR1_RS16010
   KEGG R01465

20. D-Glycerate:NADP+ 2-oxidoreductase (rxn01013_c0), EC 1.1.1.79, 1.1.1.81
   NADP + Glycerate <-> NADPH + H+ + Hydroxypyruvate  (cytosol)
   Genes: SULPSESMR1_RS01515
   KEGG R01392

21. D-Glycerate:NAD+ 2-oxidoreductase (rxn01011_c0), EC 1.1.1.26, 1.1.1.29, 1.1.1.81
   NAD + Glycerate <-> NADH + H+ + Hydroxypyruvate  (cytosol)
   Genes: SULPSESMR1_RS01515
   KEGG R01388

22. O-phospho-L-serine phosphohydrolase (rxn00420_c0), EC 3.1.3.3
   H2O + phosphoserine -> Phosphate + L-Serine  (cytosol)
   Genes: SULPSESMR1_RS16030
   KEGG R00582

23. O-phospho-L-homoserine phosphate-lyase (adding water;L-threonine-forming) (rxn01069_c0), EC 4.2.3.1, 4.2.99.2
   H2O + O-Phospho-L-homoserine -> Phosphate + L-Threonine  (cytosol)
   Genes: SULPSESMR1_RS10680
   KEGG R01466

24. L-threonine ammonia-lyase (2-oxobutanoate-forming) (rxn00737_c0), EC 4.3.1.19
   L-Threonine -> NH3 + 2-Oxobutyrate  (cytosol)
   Genes: SULPSESMR1_RS15650
   KEGG R00996

25. D-serine ammonia-lyase (rxn00166_c0), EC 4.3.1.18
   D-Serine -> NH3 + Pyruvate  (cytosol)
   Genes: SULPSESMR1_RS20870 and SULPSESMR1_RS18905
   KEGG R00221

26. choline dehydrogenase (rxn10770_c0), EC 1.1.1.1
   NAD + Choline <-> NADH + H+ + Betaine aldehyde  (cytosol)
   Genes: SULPSESMR1_RS06695 and SULPSESMR1_RS03715 and SULPSESMR1_RS22910 and SULPSESMR1_RS03695 and SULPSESMR1_RS17360 and SULPSESMR1_RS20170 and SULPSESMR1_RS03225
   KEGG R08557

27. p-cumic alcohol:NAD+ oxidoreductase (rxn01867_c0), EC 1.2.1.8
   H2O + NAD + Betaine aldehyde -> NADH + 2 H+ + BET  (cytosol)
   Genes: SULPSESMR1_RS03220
   KEGG R02565

28. Trimethylaminoacetate:L-homosysteine S-methyltransferase (rxn02028_c0), EC 2.1.1.5
   Homocysteine + BET -> L-Methionine + Dimethylglycine  (cytosol)
   Genes: SULPSESMR1_RS06985
   KEGG R02821

29. p-Cumic alcohol:NADP+ oxidoreductase (rxn01868_c0), EC 1.2.1.8
   H2O + NADP + Betaine aldehyde -> NADPH + 2 H+ + BET  (cytosol)
   Genes: SULPSESMR1_RS03220
   KEGG R02566